Organism: Neisseria elongata subsp. glycolytica ATCC 29315
Category: Metabolite Pathway / Metabolic
Propagated by homology from SMP0002105

Summary:
Ethylene glycol, or 1,2-ethanediol, is used to produce substances such as plastics, solvents, surfactants, explosives and cosmetics. Many of these are discarded into waste treatment and landfills. Both aerobic and anaerobic microorganisms can degrade ethylene glycol. While ethylene glycol cannot be used as a carbon source by wild-type E.coli, it can be utilized by isolated mutant strains. These strains contain two regulatory mutations: a mutation that increases propanediol oxidoreductase levels which functions to metabolize propanediol, and increased activity of Glycolaldehyde dehydrogenase to produce glycolate from glycolaldehyde.

Pathway: Ethylene Glycol Degradation (SMP0356806)